One subsystem of AGORA2 Brevibacillus agri 5 2, a genome-scale metabolic model of Brevibacillus agri 5 2, version 2.01: 3 reactions and 5 genes.

1. 4 hydroxybenzoate carboxy lyase phenol forming
   4-hydroxybenzoate + H+ ⇌ CO2 + Phenol  (cytosol)
   Genes: g.240096.CDS.4491

2. 4-Nitrophenyl phosphate phosphohydrolase, EC 3.1.3.1, 3.1.3.2, 3.1.3.41
   4-nitrophenyl phosphate(2-) + H2O → H+ + phosphate + 4-Hydroxynitrobenzene, p-Nitrophenol  (cytosol)
   Genes: g.240096.CDS.1077 or g.240096.CDS.4631

3. Acylamide aminohydrolase, EC 3.5.1.4
   Benzamide + H2O → benzoate + Ammonium  (cytosol)
   Genes: g.240096.CDS.4150 or g.240096.CDS.2269

Genes: g.240096.CDS.4491, g.240096.CDS.1077, g.240096.CDS.4631, g.240096.CDS.4150, g.240096.CDS.2269

Subsystem: Aminobenzoate degradation